Pyruvate metabolism in Brachyspira pilosicoli P43/6/78
Subsystem of Path2Models BMID000000142618, a genome-scale metabolic model of Brachyspira pilosicoli P43/6/78. It holds 28 reactions and 26 genes.
The model assigns no subsystems; reactions are grouped by the KEGG pathway of their KEGG reaction, so a group may be only a fragment of its pathway. Arrows are two-way because the pipeline did not curate directions.

1. (S)-malate hydro-lyase (fumarate-forming), EC 4.2.1.2
   H2O + fumarate(2-) <-> (S)-malate  (intracellular)
   Genes: BPP43_08750 or BPP43_08755

2. (S)-Malate:NADP+ oxidoreductase(oxaloacetate-decarboxylating), EC 1.1.1.38, 1.1.1.39, 1.1.1.40, 4.1.1.3
   CO(2) + pyruvate + NADPH <-> NADP(+) + (S)-malate  (intracellular)
   Genes: BPP43_06495

3. (S)-malate:NAD+ oxidoreductase (decarboxylating), EC 1.1.1.38, 1.1.1.39, 1.1.1.40, 4.1.1.3
   NAD(+) + (S)-malate <-> NADH(2-) + CO(2) + pyruvate  (intracellular)
   Genes: BPP43_06495

4. GTP:oxaloacetate carboxy-lyase (adding GTP;phosphoenolpyruvate-forming), EC 4.1.1.32
   H(+) + oxaloacetate + GTP <-> CO(2) + GDP(2-) + phosphoenolpyruvate  (intracellular)
   Genes: BPP43_05050

5. ITP:oxaloacetate carboxy-lyase (adding ITP; phosphoenolpyruvate-forming), EC 4.1.1.32, 4.1.1.49
   H(+) + CO(2) + phosphoenolpyruvate + IDP <-> ITP(3-) + oxaloacetate  (intracellular)
   Genes: BPP43_05050

6. Pyruvate:carbon-dioxide ligase (ADP-forming), EC 6.4.1.1
   pyruvate + ATP + bicarbonate <-> H(+) + oxaloacetate + ADP + phosphate  (intracellular)
   Genes: BPP43_02865 or BPP43_02860 or BPP43_02870

7. oxaloacetate carboxy-lyase (pyruvate-forming), EC 1.1.1.38, 1.1.1.40, 4.1.1.-, 4.1.1.3
   H(+) + oxaloacetate <-> CO(2) + pyruvate  (intracellular)
   Genes: BPP43_02860 or BPP43_02870 or BPP43_02865

8. pyruvate:ferredoxin 2-oxidoreductase (CoA-acetylating), EC 1.2.7.-, 1.2.7.1
   H(+) + CO(2) + reduced ferredoxin + acetyl-CoA(4-) <-> CoA + oxidized ferredoxin + pyruvate  (intracellular)
   Genes: BPP43_10395 or BPP43_10400

9. (S)-Lactate:NAD+ oxidoreductase, EC 1.1.1.27
   H(+) + NADH(2-) + pyruvate <-> (S)-lactate + NAD(+)  (intracellular)
   Genes: BPP43_03610

10. (S)-Lactate:ferricytochrome-c 2-oxidoreductase, EC 1.1.2.3
   2 H(+) + pyruvate + 2 ferrocytochrome c <-> (S)-lactate + 2 ferricytochrome c  (intracellular)
   Genes: BPP43_03610

11. (S)-Lactate:oxaloacetate oxidoreductase, EC 1.1.99.7
   pyruvate + (S)-malate <-> (S)-lactate + oxaloacetate  (intracellular)
   Genes: BPP43_03610

12. ATP:oxaloacetate carboxy-lyase (transphosphorylating;phosphoenolpyruvate-forming), EC 4.1.1.49
   CO(2) + ADP + phosphoenolpyruvate <-> ATP + oxaloacetate  (intracellular)
   Genes: BPP43_05050

13. phosphate:oxaloacetate carboxy-lyase (adding phosphate;phosphoenolpyruvate-forming), EC 4.1.1.31
   H(+) + oxaloacetate + phosphate <-> CO(2) + H2O + phosphoenolpyruvate  (intracellular)
   Genes: BPP43_05050

14. pyruvate:thiamin diphosphate acetaldehydetransferase (decarboxylating), EC 1.2.4.1, 2.2.1.6, 4.1.1.1
   H(+) + H(+) + pyruvate + Thiamine diphosphate <-> CO(2) + 2-Hydroxyethyl-ThPP  (intracellular)
   Genes: BPP43_02125 or BPP43_02130 or BPP43_08440 or BPP43_10395 or BPP43_10400

15. R03270, EC 1.2.4.1
   H(+) + [Dihydrolipoyllysine-residue acetyltransferase] S-acetyldihydrolipoyllysine + Thiamine diphosphate <-> 2-Hydroxyethyl-ThPP + Enzyme N6-(lipoyl)lysine  (intracellular)
   Genes: BPP43_10395 or BPP43_10400

16. enzyme N6-(dihydrolipoyl)lysine:NAD+ oxidoreductase, EC 1.8.1.4
   H(+) + NADH(2-) + Enzyme N6-(lipoyl)lysine <-> dihydrolipoylprotein + NAD(+)  (intracellular)
   Genes: BPP43_07670 or BPP43_07675 or BPP43_07680 or BPP43_07685 or BPP43_10395 or BPP43_10400

17. acetyl-CoA:enzyme N6-(dihydrolipoyl)lysine S-acetyltransferase, EC 2.3.1.12
   dihydrolipoylprotein + acetyl-CoA(4-) <-> CoA + [Dihydrolipoyllysine-residue acetyltransferase] S-acetyldihydrolipoyllysine  (intracellular)
   Genes: BPP43_10395 or BPP43_10400

18. acetaldehyde:NAD+ oxidoreductase (CoA-acetylating), EC 1.2.1.10
   H(+) + NADH(2-) + acetyl-CoA(4-) <-> CoA + acetaldehyde + NAD(+)  (intracellular)
   Genes: BPP43_06865

19. ATP:pyruvate 2-O-phosphotransferase, EC 2.7.1.40
   pyruvate + ATP <-> H(+) + ADP + phosphoenolpyruvate  (intracellular)
   Genes: BPP43_00335

20. NTP:pyruvate O2-phosphotransferase, EC 2.7.1.40
   pyruvate + ribonucleoside triphosphate <-> ribonucleoside diphosphate + phosphoenolpyruvate  (intracellular)
   Genes: BPP43_00335

21. ATP:pyruvate,water phosphotransferase, EC 2.7.9.2
   H2O + pyruvate + ATP <-> 2 H(+) + AMP + phosphoenolpyruvate + phosphate  (intracellular)
   Genes: BPP43_00335

22. Acetyl-CoA:formate C-acetyltransferase, EC 1.97.1.4, 2.3.1.54
   CoA + pyruvate <-> acetyl-CoA(4-) + formate  (intracellular)
   Genes: BPP43_10395 or BPP43_10400

23. Acetyl-CoA:acetyl-CoA C-acetyltransferase, EC 2.3.1.16, 2.3.1.9
   CoA + acetoacetyl-CoA(4-) <-> 2 acetyl-CoA(4-)  (intracellular)
   Genes: BPP43_07555 or BPP43_11975

24. acetyl-CoA:3-methyl-2-oxobutanoate C-acetyltransferase (thioester-hydrolysing, carboxymethyl-forming), EC 2.3.3.13, 4.1.3.12
   H2O + acetyl-CoA(4-) + 3-methyl-2-oxobutanoate <-> H(+) + CoA + (2S)-2-isopropylmalate(2-)  (intracellular)
   Genes: BPP43_02140

25. acetyl-CoA:phosphate acetyltransferase, EC 2.3.1.8
   CoA + acetyl phosphate(2-) <-> acetyl-CoA(4-) + phosphate  (intracellular)
   Genes: BPP43_04200

26. Acetyl-CoA:propanoate CoA-transferase, EC 2.8.3.1
   acetate + propionyl-CoA(4-) <-> acetyl-CoA(4-) + propionate  (intracellular)
   Genes: BPP43_11965

27. (R)-S-Lactoylglutathione methylglyoxal-lyase (isomerizing), EC 4.4.1.5
   methylglyoxal + glutathione <-> (R)-S-lactoylglutathionate(1-)  (intracellular)
   Genes: BPP43_07810

28. Acetyl phosphate phosphohydrolase, EC 3.6.1.7
   H2O + acetyl phosphate(2-) <-> H(+) + acetate + phosphate  (intracellular)
   Genes: BPP43_02770